# Carbon fixation pathways in prokaryotes - Vibrio sp. sp1
KEGG pathway vip00720
Organism: Vibrio sp. sp1 (Prokaryotes > Bacteria > other Gammaproteobacteria > Vibrio)
Genes are placed on KEGG's reference pathway by orthology. The organism may not use every step.
Class: Metabolism > Energy metabolism

Carbon fixation is an important pathway for autotrophs living in various environments. Plants and cyanobacteria fix CO2 as organic compounds using solar energy mainly by the reductive pentose phosphate cycle (also called Calvin cycle, Calvin-Benson cycle, or Calvin-Benson-Bassham cycle). There are, at least, five additional carbon fixation pathways known to exist in autotrophic bacteria and archaea, which differ in reducing compounds, energy source, and oxygen sensitivity of enzymes. (i) The reductive citric acid cycle (Arnon-Buchanan cycle) is found in microaerophiles and anaerobes, such as green sulfur bacteria. In one complete turn of this cycle, four molecules of CO2 are fixed by the enzymes that are sensitive to oxygen, resulting in the production of one molecule of oxaloacetate, which is itself an intermediate of the cycle. (ii) The reductive acetyl-CoA pathway (Wood-Ljungdahl pathway) is found in strictly anaerobic bacteria and archaea (Proteobacteria, Planctomycetes, Spirochaetes, and Euryarchaeota), some of which are methane-forming. A bifunctional enzyme, carbon monoxide dehydrogenase/acetyl-CoA synthase, catalyzes the reactions from CO2 to CO and from CO2 to a methyl group, and then to generate acetyl-CoA. (iii) The 3-hydroxypropionate bicycle is found in some green non-sulphur bacteria of the family Chloroflexaceae. In one complete turn of this bicycle, three molecules of bicarbonate are converted into one molecule of pyruvate. In addition, this bicycle provides the secondary benefit of useful intermediates for biosynthesis: acetyl-CoA, glyoxylate, and succinyl-CoA. (iv) The hydroxypropionate-hydroxybutyrate cycle is found in aerobic Crenarchaeota, Acidianus, Metallosphaera, and Sulfolobales. Some of the intermediates and the carboxylation reactions are the same as in the 3-hydroxypropionate bicycle. One complete turn of this cycle generates two molecules of acetyl-CoA, one of which is reutilized in the the cycle and the other is removed for cell material biosynthesis. (v) The dicarboxylate-hydroxybutyrate cycle was named after its intermediates: succinate (a kind of dicarboxylate) and hydroxybutyrate. This cycle has been found only in Ignicoccus hospitals, a strictly anaerobic hyperthermophilic archaea. Recent genome study suggests that this cycle may exist in Desulfurococcales (to which Ignicoccus belongs) and Thermoproteales (a taxon close to the origin of archaea). The first half of the cycle, from acetyl-CoA to succinate-CoA, corresponds to the reductive citric acid cycle and the latter half of the cycle, from succinate-CoA to two molecules of acetyl-CoA, corresponds to the hydroxypropionate-hydroxybutyrate cycle.

Phosphate acetyltransferase-acetate kinase pathway, acetyl-CoA => acetate (module M00579, complete in this genome)
1) Acetyl-CoA <=> Acetyl phosphate. Acetyl-CoA + Orthophosphate <=> CoA + Acetyl phosphate (R00230, EC 2.3.1.8). Catalysed by phosphate acetyltransferase: pta (H9L11_01635).
2) Acetyl phosphate <=> Acetate. ATP + Acetate <=> ADP + Acetyl phosphate (R00315, EC 2.7.2.1). Catalysed by acetate kinase: H9L11_01630, H9L11_19910.

Reductive citrate cycle (Arnon-Buchanan cycle) (module M00173, partly present)
1) Acetyl-CoA => Pyruvate. Reaction R01196 or R10866. No gene is listed for this step.
2) Pyruvate => Phosphoenolpyruvate. ATP + Pyruvate + H2O <=> AMP + Phosphoenolpyruvate + Orthophosphate (R00199, EC 2.7.9.2). Catalysed by pyruvate, water dikinase: ppsA (H9L11_15485).
3) Phosphoenolpyruvate => Oxaloacetate. Orthophosphate + Oxaloacetate <=> H2O + Phosphoenolpyruvate + CO2 (R00345, EC 4.1.1.31). Catalysed by phosphoenolpyruvate carboxylase: ppc (H9L11_05025).
4) Oxaloacetate => (S)-Malate. (S)-Malate + NAD+ <=> Oxaloacetate + NADH + H+ (R00342, EC 1.1.1.37). Catalysed by malate dehydrogenase: mdh (H9L11_08590).
5) (S)-Malate <=> Fumarate. (S)-Malate <=> Fumarate + H2O (R01082, EC 4.2.1.2). Catalysed by fumarate hydratase, class I: H9L11_00630; fumarate hydratase, class II: H9L11_05615.
6) Fumarate <=> Succinate. Quinone + Succinate <=> Hydroquinone + Fumarate (R02164, EC 1.3.5.1). Catalysed by succinate dehydrogenase flavoprotein subunit: sdhA (H9L11_11255); succinate dehydrogenase iron-sulfur subunit: H9L11_11260; succinate dehydrogenase cytochrome b subunit: sdhC (H9L11_11245); succinate dehydrogenase membrane anchor subunit: sdhD (H9L11_11250); succinate dehydrogenase flavoprotein subunit: frdA (H9L11_05470); succinate dehydrogenase iron-sulfur subunit: H9L11_05475; succinate dehydrogenase subunit C: frdC (H9L11_05480); succinate dehydrogenase subunit D: frdD (H9L11_05485).
7) Succinate => Succinyl-CoA. ATP + Succinate + CoA <=> ADP + Orthophosphate + Succinyl-CoA (R00405, EC 6.2.1.5). Catalysed by succinyl-CoA synthetase alpha subunit: sucD (H9L11_11280); succinyl-CoA synthetase beta subunit: sucC (H9L11_11275).
8) Succinyl-CoA => 2-Oxoglutarate. Reaction R01197. No gene is listed for this step.
9) 2-Oxoglutarate => Isocitrate. Isocitrate + NADP+ <=> 2-Oxoglutarate + CO2 + NADPH + H+ (R00267, EC 1.1.1.42). Catalysed by isocitrate dehydrogenase: H9L11_12055.
10) Isocitrate => cis-Aconitate. Isocitrate <=> cis-Aconitate + H2O (R01900, EC 4.2.1.3). Catalysed by aconitate hydratase 2 / 2-methylisocitrate dehydratase: acnB (H9L11_03550).
11) cis-Aconitate => Citrate. Citrate <=> cis-Aconitate + H2O (R01325, EC 4.2.1.3). Catalysed by aconitate hydratase 2 / 2-methylisocitrate dehydratase: acnB.
12) Citrate => (3S)-Citryl-CoA. Reaction R01322. No gene is listed for this step.
13) (3S)-Citryl-CoA => Oxaloacetate + Acetyl-CoA. Reaction R00354. No gene is listed for this step.

Further reactions
  Acetyl-CoA => Malonyl-CoA. ATP + Acetyl-CoA + HCO3- <=> ADP + Orthophosphate + Malonyl-CoA (R00742, EC 6.4.1.2). Catalysed by acetyl-CoA carboxylase, biotin carboxylase subunit: accC (H9L11_05655); acetyl-CoA carboxylase carboxyl transferase subunit alpha: accA (H9L11_02650); acetyl-CoA carboxylase carboxyl transferase subunit beta: H9L11_02070, H9L11_19185; acetyl-CoA carboxylase biotin carboxyl carrier protein: H9L11_05650.
  Acetoacetyl-CoA => Acetyl-CoA. 2 Acetyl-CoA <=> CoA + Acetoacetyl-CoA (R00238, EC 2.3.1.9). Catalysed by acetyl-CoA C-acetyltransferase: H9L11_20050, H9L11_22245, H9L11_22940.
  Formate + Tetrahydrofolate => 10-Formyltetrahydrofolate. Tetrahydrofolate + Formate + ATP <=> ADP + Orthophosphate + 10-Formyltetrahydrofolate (R00943, EC 6.3.4.3). Catalysed by formate--tetrahydrofolate ligase: H9L11_21365.
  10-Formyltetrahydrofolate => 5,10-Methenyltetrahydrofolate. 5,10-Methenyltetrahydrofolate + H2O <=> 10-Formyltetrahydrofolate + H+ (R01655, EC 3.5.4.9). Catalysed by methylenetetrahydrofolate dehydrogenase (NADP+) / methenyltetrahydrofolate cyclohydrolase: folD (H9L11_11415).
  5,10-Methenyltetrahydrofolate => 5,10-Methylenetetrahydrofolate. 5,10-Methylenetetrahydrofolate + NADP+ <=> 5,10-Methenyltetrahydrofolate + NADPH (R01220, EC 1.5.1.5). Catalysed by methylenetetrahydrofolate dehydrogenase (NADP+) / methenyltetrahydrofolate cyclohydrolase: folD.
  5,10-Methylenetetrahydrofolate => 5-Methyltetrahydrofolate. 5-Methyltetrahydrofolate + NAD+ <=> 5,10-Methylenetetrahydrofolate + NADH + H+ (R07168, EC 1.5.1.54). Catalysed by methylenetetrahydrofolate reductase (NADH): metF (H9L11_05035).
  Acetate => Acetyl-CoA. ATP + Acetate + CoA <=> AMP + Diphosphate + Acetyl-CoA (R00235, EC 6.2.1.1). Catalysed by acetyl-CoA synthetase: acs (H9L11_05640).

Modules complete in this genome
  Phosphate acetyltransferase-acetate kinase pathway, acetyl-CoA => acetate (M00579)
